Exchange and demand reactions in Clostridiales bacterium CIM:MAG 131 (metagenomic species pangenome msp_0410)
Subsystem of Gut microbiome atlas model msp_0410, a genome-scale metabolic model of Clostridiales bacterium CIM:MAG 131 (metagenomic species pangenome msp_0410). It holds 140 reactions.

Boundary reactions, boundary, both ways: Cl-; Cu2+; Mg; Ca2+; H2O; H2; Fe2+; fe3; L-Alanine; L-Arginine; L-Asparagine; L-Aspartate; L-Cysteine; L-Glutamate; L-Glutamine; L-Histidine; L-Isoleucine; L-Leucine; L-Lysine; L-Methionine; L-Phenylalanine; L-Threonine; L-Tryptophan; L-Tyrosine; L-Valine; Glycine; L-Proline; Mn2+; Co2+; Folate; H+; Zn2+; L-Serine.

Boundary reactions, boundary, closed by default: Sulfate; O2; H2S; Amylotriose; BIOT; Cytidine; Cytosine; D-Alanine; Deoxyguanosine; Deoxyinosine; Deoxyuridine; D-Serine; GLUM; Glycerol; GSH; Guanine; Homocysteine; L-Inositol; Ornithine; PPi; XAN; 5'-Deoxyadenosine; Calomide; Cbl; Citrate; Cys-Gly; Dulcose; Glycolaldehyde; Maltohexaose; Methanol; N-Acetyl-D-glucosamine; PM; Putrescine; Sorbitol; Spermidine; Taurine; Thiamin; Oxidized glutathione; Adenine; Nicotinamide; D-Glutamate; Nitrate; N-Acetyl-D-mannosamine; Siroheme; Menaquinone 7; 2-Demethylmenaquinone 8; Menaquinone 8; Ubiquinone-8; Neu5Ac; Nicotinamide ribonucleotide; 1,2-Diacyl-sn-glycerol dioctadecanoyl; Cholesterol; L-Fucose; Arabinan; Amylose; Melitose; H2O2; NO; Sulfite.

Boundary reactions, boundary, leaves the system: NH3; Biomass; D-Lactate; Ethanol; Formate; L-Lactate; Propionate; CO2; Acetate; Succinate; (S,S)-2,3-Butanediol; Acetaldehyde; Choline; Acetoacetate; Formaldehyde; Fumarate; indol; Isovaleric acid.

Boundary reactions, boundary, enters the system: Nitrite; Phosphate; D-Glucose; Adenosine; AMP; Deoxyadenosine; Deoxycytidine; D-Ribose; Heme; HYXN; Inosine; LACT; L-Arabinose; Maltose; Niacin; Pyridoxal; Riboflavin; Sucrose; Thymidine; Thyminose; Uracil; Uridine; D-Arabinose; PAN; D-Fructose; D-Mannose; L-Rhamnose; beta D-Galactose; Starch; Melibiose.